filtered-Reactions.tbl (DriesClose/Validation-PaRMMoSaHN): L-phenylalanine biosynthesis III (cytosolic, plants)
Organism: an organism or community that the file does not name
6 reactions and 4 genes.

reaction | equation | compartment | EC | gene rule | PMID
L-arogenate hydro-lyase (decarboxylating; L-phenylalanine-forming) | H+ + Pretyrosine => H2O + CO2 + L-Phenylalanine | cytosol | 4.2.1.51 | EABAIN_09510 | -
L-Phenylalanine:2-oxoglutarate aminotransferase | 2-Oxoglutarate + L-Phenylalanine <=> L-Glutamate + Phenylpyruvate | cytosol | 2.6.1.1, 2.6.1.57, 2.6.1.27 | EABAIN_00200 or EABAIN_00975 or EABAIN_10010 | -
L-Tyrosine:2-oxoglutarate aminotransferase | 2-Oxoglutarate + L-Tyrosine <=> L-Glutamate + p-hydroxyphenylpyruvate | cytosol | 2.6.1.1 | EABAIN_00200 or EABAIN_00975 or EABAIN_10010 | -
2-keto-4-methylthiobutyrate transamination | L-Glutamate + 4-methylthio 2-oxobutyrate <=> 2-Oxoglutarate + L-Methionine | cytosol | 2.6.1.57 | EABAIN_10010 | -
L-arogenate:2-oxoglutarate aminotransferase | Oxaloacetate + Pretyrosine <=> L-Aspartate + Prephenate | cytosol | 2.6.1.78 | EABAIN_00200 or EABAIN_10010 | -
prephenate hydro-lyase (decarboxylating; phenylpyruvate-forming) | H+ + Prephenate => H2O + CO2 + Phenylpyruvate | cytosol | 4.2.1.51 | EABAIN_09510 | -